Organism: Bos taurus
Category: Metabolic

## Description
A triglyceride (TG, triacylglycerol, TAG, or triacylglyceride) is an ester derived from glycerol and three fatty acids. Triglycerides are the main constituents of body fat in humans and other animals, as well as vegetable fat. They are also present in the blood to enable the bidirectional transference of adipose fat and blood glucose from the liver, and are a major component of human skin oils (Wikipedia). De novo biosynthesis of triglycerides is also known as the phosphatidic acid pathway, and it is mainly associated with the liver and adipose tissue. All membrane-localized enzymes are coloured dark green in the image. First, dihydroxyacetone phosphate (or glycerone phosphate) from glycolysis is used by the cytosolic enzyme glycerol-3-phosphate dehydrogenase [NAD(+)] to synthesize sn-glycerol 3-phosphate. Second, the mitochondrial outer membrane enzyme glycerol-3-phosphate acyltransferase esterifies an acyl-group to the sn-1 position of sn-glycerol 3-phosphate to form 1-acyl-sn-glycerol 3-phosphate (lysophosphatidic acid or LPA). The next three steps are localized to the endoplasmic reticulum membrane. The enzyme 1-acyl-sn-glycerol-3-phosphate acyltransferase converts LPA into phosphatidic acid (1,2-diacyl-sn-glycerol 3-phosphate) by esterifying an acyl-group to the sn-2 position of the glycerol backbone. Next, magnesium-dependent phosphatidate phosphatase catalyzes the conversion of phosphatidic acid into diacylglycerol. Last, the enzyme diacylglycerol O-acyltransferase synthesizes triacylglycerol from diacylglycerol and a fatty acyl-CoA.

## Reactions
1. NADH + Dihydroxyacetone phosphate + Hydrogen Ion => NAD + Glycerol 3-phosphate; enzyme: Glycerol-3-phosphate dehydrogenase [NAD(+)], cytoplasmic (GPD1)
2. Decanoyl-CoA + Glycerol 3-phosphate => Coenzyme A + LPA(10:0/0:0); enzyme: Dihydroxyacetone phosphate acyltransferase (GNPAT)
3. Transport: LPA(10:0/0:0) [Mitochondrial Outer Membrane] => LPA(10:0/0:0) [Endoplasmic Reticulum Membrane]
4. Anteisoheneicosanoyl-CoA + LPA(10:0/0:0) => Coenzyme A + PA(10:0/a-21:0); enzyme: 1-acyl-sn-glycerol-3-phosphate acyltransferase alpha (AGPAT1)
5. Water + PA(10:0/a-21:0) => DG(10:0/a-21:0/0:0) + Phosphate; enzyme: Lipin 1 (LPIN1)
6. Isopentadecanoyl-CoA + DG(10:0/a-21:0/0:0) => Coenzyme A + TG(10:0/a-21:0/i-15:0); enzyme: Diacylglycerol O-acyltransferase 1 (DGAT1)

## Linked pathways
Glycolysis via Dihydroxyacetone phosphate

## Proteins
Glycerol-3-phosphate dehydrogenase [NAD(+)], cytoplasmic (GPD1, Q5EA88); Dihydroxyacetone phosphate acyltransferase (GNPAT, A4IF87); Lipin 1 (LPIN1, E1BPE8); Diacylglycerol O-acyltransferase 1 (DGAT1, Q8MK44); 1-acyl-sn-glycerol-3-phosphate acyltransferase alpha (AGPAT1, Q95JH2)

## Metabolites
Anteisoheneicosanoyl-CoA; Coenzyme A; DG(10:0/a-21:0/0:0); Decanoyl-CoA; Dihydroxyacetone phosphate; Glycerol 3-phosphate; Hydrogen Ion; Isopentadecanoyl-CoA; LPA(10:0/0:0); NAD; NADH; PA(10:0/a-21:0); Phosphate; TG(10:0/a-21:0/i-15:0); Water

Pathway: De Novo Triacylglycerol Biosynthesis TG(10:0/a-21:0/i-15:0) (SMP0108823, PW109866)